# Microbial metabolism in diverse environments - Sphaerotilus microaerophilus (part 3 of 3)
KEGG pathway smio01120
Organism: Sphaerotilus microaerophilus (Prokaryotes > Bacteria > Betaproteobacteria > Sphaerotilus)
Derived from the reference map by orthology, which does not show that the pathway is active here.

[Further reactions]
- 4-Carboxy-4-hydroxy-2-oxoadipate <=> Pyruvate + Oxaloacetate. 4-Carboxy-4-hydroxy-2-oxoadipate <=> Oxaloacetate + Pyruvate (R00350, EC 4.1.3.17). Catalysed by 4-hydroxy-4-methyl-2-oxoglutarate aldolase: CATMQ487_08040, CATMQ487_34360, CATMQ487_34370.
- O-Phospho-L-serine <=> L-Serine. O-Phospho-L-serine + H2O <=> L-Serine + Orthophosphate (R00582, EC 3.1.3.3). Catalysed by phosphoserine phosphatase: CATMQ487_33950.
- Ethanol <=> Acetaldehyde. Ethanol + NAD+ <=> Acetaldehyde + NADH + H+ (R00754, EC 1.1.1.1). Catalysed by S-(hydroxymethyl)glutathione dehydrogenase / alcohol dehydrogenase: adhC1; alcohol dehydrogenase, propanol-preferring: CATMQ487_06250.
- D-Fructose 1-phosphate <=> Glycerone phosphate. D-Fructose 1-phosphate <=> Glycerone phosphate + D-Glyceraldehyde (R02568, EC 4.1.2.13). Catalysed by fructose-bisphosphate aldolase, class II: cbbA, fba.
- D-Glucono-1,5-lactone <=> D-Gluconic acid. D-Glucono-1,5-lactone + H2O <=> D-Gluconic acid (R01519, EC 3.1.1.17). Catalysed by gluconolactonase: CATMQ487_35040.
- beta-D-Glucose <=> beta-D-Glucose 6-phosphate. ATP + beta-D-Glucose <=> ADP + beta-D-Glucose 6-phosphate (R01600, EC 2.7.1.2). Catalysed by glucokinase: glk (CATMQ487_24220).
- alpha-D-Glucose <=> alpha-D-Glucose 6-phosphate. ATP + alpha-D-Glucose <=> ADP + alpha-D-Glucose 6-phosphate (R01786, EC 2.7.1.2). Catalysed by glucokinase: glk.
- D-Glucose 1-phosphate <=> alpha-D-Glucose 6-phosphate (R00959, EC 5.4.2.2). Catalysed by phosphoglucomutase: CATMQ487_26630.
- Butanal <=> Butanoyl-CoA. Butanal + CoA + NAD+ <=> Butanoyl-CoA + NADH + H+ (R01172, EC 1.2.1.10, 1.2.1.87). Catalysed by acetaldehyde/propanal dehydrogenase: mhpF_1, CATMQ487_17580, mhpF_2.
- Butanoyl-CoA <=> Crotonoyl-CoA. Butanoyl-CoA + FAD <=> FADH2 + Crotonoyl-CoA (R01175, EC 1.3.8.1). Catalysed by butyryl-CoA dehydrogenase: acads (CATMQ487_03940).
- Delta4-Dafachronic acid <=> (25S)-3-Oxocholest-4-en-26-oyl-CoA. ATP + Delta4-Dafachronic acid + CoA <=> AMP + Diphosphate + (25S)-3-Oxocholest-4-en-26-oyl-CoA (R10770, EC 6.2.1.42). Catalysed by 3-oxocholest-4-en-26-oate---CoA ligase: CATMQ487_32340.
- (25S)-3-Oxocholest-4-en-26-oyl-CoA <=> 3-Oxocholest-4,24-dien-26-oyl-CoA. (25S)-3-Oxocholest-4-en-26-oyl-CoA + Acceptor <=> 3-Oxocholest-4,24-dien-26-oyl-CoA + Reduced acceptor (R13463, EC 1.3.99.-). Catalysed by 3-oxocholest-4-en-26-oyl-CoA dehydrogenase alpha subunit: CATMQ487_31780; 3-oxocholest-4-en-26-oyl-CoA dehydrogenase beta subunit: CATMQ487_31810.
- (25R)-3-Oxocholest-4-en-26-oate <=> (25R)-3-Oxocholest-4-en-26-oyl-CoA. (25R)-3-Oxocholest-4-en-26-oate + ATP + CoA <=> (25R)-3-Oxocholest-4-en-26-oyl-CoA + AMP + Diphosphate (R13461, EC 6.2.1.42). Catalysed by 3-oxocholest-4-en-26-oate---CoA ligase: CATMQ487_32340.
- Pyridoxamine <=> Pyridoxal. Pyridoxamine + H2O + Oxygen <=> Pyridoxal + Ammonia + Hydrogen peroxide (R01710, EC 1.4.3.5). Catalysed by pyridoxamine 5'-phosphate oxidase: CATMQ487_04510, pdxH (CATMQ487_40180).
- Pyridoxine <=> Pyridoxal. Pyridoxine + Oxygen <=> Pyridoxal + Hydrogen peroxide (R01711, EC 1.4.3.5). Catalysed by pyridoxamine 5'-phosphate oxidase: CATMQ487_04510, pdxH.
- L-Homoserine <=> O-Phospho-L-homoserine. ATP + L-Homoserine <=> ADP + O-Phospho-L-homoserine (R01771, EC 2.7.1.39). Catalysed by homoserine kinase type II: thrB (CATMQ487_14510).
- O-Phospho-L-homoserine <=> L-Threonine. O-Phospho-L-homoserine + H2O <=> L-Threonine + Orthophosphate (R01466, EC 4.2.3.1). Catalysed by threonine synthase: thrC (CATMQ487_24450).
- L-Threonine <=> Glycine. L-Threonine <=> Glycine + Acetaldehyde (R00751, EC 4.1.2.48). Catalysed by threonine aldolase: ltaE (CATMQ487_16120).
- L-Homoserine <=> L-Aspartate 4-semialdehyde. L-Homoserine + NAD+ <=> L-Aspartate 4-semialdehyde + NADH + H+ (R01773, EC 1.1.1.3). Catalysed by homoserine dehydrogenase: hom (CATMQ487_24440).
- L-Homoserine <=> L-Aspartate 4-semialdehyde. L-Homoserine + NADP+ <=> L-Aspartate 4-semialdehyde + NADPH + H+ (R01775, EC 1.1.1.3). Catalysed by homoserine dehydrogenase: hom.
- L-Homoserine <=> O-Succinyl-L-homoserine. Succinyl-CoA + L-Homoserine <=> CoA + O-Succinyl-L-homoserine (R01777, EC 2.3.1.46). Catalysed by homoserine O-acetyltransferase/O-succinyltransferase: metX (CATMQ487_07270).
- Testosterone <=> Androstenedione. Testosterone + NAD+ <=> Androstenedione + NADH + H+ (R01836, EC 1.1.1.51). Catalysed by 3(or 17)beta-hydroxysteroid dehydrogenase: fabG3 (CATMQ487_31550).
- Androstenedione <=> Androsta-1,4-diene-3,17-dione. Androstenedione + Acceptor <=> Androsta-1,4-diene-3,17-dione + Reduced acceptor (R09884, EC 1.3.99.4). Catalysed by 3-oxosteroid 1-dehydrogenase: CATMQ487_31570.
- Androsta-1,4-diene-3,17-dione <=> 9alpha-Hydroxyandrosta-1,4-diene-3,17-dione. Androsta-1,4-diene-3,17-dione + 2 Reduced ferredoxin + 2 H+ + Oxygen <=> 9alpha-Hydroxyandrosta-1,4-diene-3,17-dione + 2 Oxidized ferredoxin + H2O (R09860, EC 1.14.15.30). Catalysed by 3-ketosteroid 9alpha-monooxygenase subunit A: CATMQ487_31940; 3-ketosteroid 9alpha-monooxygenase subunit B: CATMQ487_31540.
- 3-Hydroxy-9,10-secoandrosta-1,3,5(10)-triene-9,17-dione <=> 3,4-Dihydroxy-9,10-secoandrosta-1,3,5(10)-triene-9,17-dione. 3-Hydroxy-9,10-secoandrosta-1,3,5(10)-triene-9,17-dione + Reduced FMN + Oxygen <=> 3,4-Dihydroxy-9,10-secoandrosta-1,3,5(10)-triene-9,17-dione + FMN + H2O (R09819, EC 1.14.14.12). Catalysed by 3-hydroxy-9,10-secoandrosta-1,3,5(10)-triene-9,17-dione monooxygenase: CATMQ487_31580.
- 3,4-Dihydroxy-9,10-secoandrosta-1,3,5(10)-triene-9,17-dione <=> 3-Hydroxy-5,9,17-trioxo-4,5:9,10-disecoandrosta-1(10),2-dien-4-oate. 3,4-Dihydroxy-9,10-secoandrosta-1,3,5(10)-triene-9,17-dione + Oxygen <=> 3-Hydroxy-5,9,17-trioxo-4,5:9,10-disecoandrosta-1(10),2-dien-4-oate (R04597, EC 1.13.11.25). Catalysed by 3,4-dihydroxy-9,10-secoandrosta-1,3,5(10)-triene-9,17-dione 4,5-dioxygenase: hsaC (CATMQ487_32170).
- Links 3-Hydroxy-5,9,17-trioxo-4,5:9,10-disecoandrosta-1(10),2-dien-4-oate and 3-[(3aS,4S,7aS)-7a-Methyl-1,5-dioxo-octahydro-1H-inden-4-yl]propanoate. 3-Hydroxy-5,9,17-trioxo-4,5:9,10-disecoandrosta-1(10),2-dien-4-oate + H2O <=> 3-[(3aS,4S,7aS)-7a-Methyl-1,5-dioxo-octahydro-1H-inden-4-yl]propanoate + (2Z,4Z)-2-Hydroxyhexa-2,4-dienoate (R09883, EC 3.7.1.17). Catalysed by 4,5:9,10-diseco-3-hydroxy-5,9,17-trioxoandrosta-1(10),2-diene-4-oate hydrolase: mhpC (CATMQ487_29910).
- 3-[(3aS,4S,7aS)-7a-Methyl-1,5-dioxo-octahydro-1H-inden-4-yl]propanoate <=> 3-[(3aS,4S,7aS)-7a-Methyl-1,5-dioxo-octahydro-1H-inden-4-yl]propanoyl-CoA. ATP + 3-[(3aS,4S,7aS)-7a-Methyl-1,5-dioxo-octahydro-1H-inden-4-yl]propanoate + CoA <=> AMP + Diphosphate + 3-[(3aS,4S,7aS)-7a-Methyl-1,5-dioxo-octahydro-1H-inden-4-yl]propanoyl-CoA (R10769, EC 6.2.1.41). Catalysed by HIP---CoA ligase: fadD3 (CATMQ487_31530).
- 3-[(3aS,4S,7aS)-7a-Methyl-1,5-dioxo-octahydro-1H-inden-4-yl]propanoyl-CoA <=> 3-[(3aS,4S,5R,7aS)-5-Hydroxy-7a-methyl-1-oxooctahydro-1H-inden-4-yl]propanoyl-CoA (R13475, EC 1.1.-.-). Catalysed by hydroxylacyl dehydrogenase: fabG_2 (CATMQ487_32040).
- Testosterone <=> Androstenedione. Testosterone + NADP+ <=> Androstenedione + NADPH + H+ (R01838, EC 1.1.1.51). Catalysed by 3(or 17)beta-hydroxysteroid dehydrogenase: fabG3.
- (S)-Lactaldehyde <=> (S)-Lactate. (S)-Lactaldehyde + NAD+ + H2O <=> (S)-Lactate + NADH + H+ (R01446, EC 1.2.1.22). Catalysed by lactaldehyde dehydrogenase / glycolaldehyde dehydrogenase: CATMQ487_35410.
- 2,4-Diketo-3-deoxy-L-fuconate <=> (S)-Lactate. 2,4-Diketo-3-deoxy-L-fuconate + H2O <=> (S)-Lactate + Pyruvate (R10691, EC 3.7.1.26). Catalysed by 2,4-didehydro-3-deoxy-L-rhamnonate hydrolase: CATMQ487_42550.
- Trimethylamine N-oxide <=> Trimethylamine. Trimethylamine + 2 Ferricytochrome c + H2O <=> Trimethylamine N-oxide + 2 Ferrocytochrome c + 2 H+ (R02560, EC 1.7.2.3). Catalysed by trimethylamine-N-oxide reductase (cytochrome c): CATMQ487_07710.
- epsilon-Caprolactone <=> 6-Hydroxyhexanoic acid. epsilon-Caprolactone + H2O <=> 6-Hydroxyhexanoic acid (R03751, EC 3.1.1.17). Catalysed by gluconolactonase: CATMQ487_35040.
- N-Succinyl-LL-2,6-diaminoheptanedioate <=> LL-2,6-Diaminoheptanedioate. N-Succinyl-LL-2,6-diaminoheptanedioate + H2O <=> Succinate + LL-2,6-Diaminoheptanedioate (R02734, EC 3.5.1.18). Catalysed by succinyl-diaminopimelate desuccinylase: dapE (CATMQ487_27860).
- LL-2,6-Diaminoheptanedioate <=> meso-2,6-Diaminoheptanedioate (R02735, EC 5.1.1.7). Catalysed by diaminopimelate epimerase: dapF (CATMQ487_01210).
- meso-2,6-Diaminoheptanedioate <=> L-Lysine. meso-2,6-Diaminoheptanedioate <=> L-Lysine + CO2 (R00451, EC 4.1.1.20). Catalysed by diaminopimelate decarboxylase: lysA (CATMQ487_09330).
- Vanillate <=> 3,4-Dihydroxybenzoate. Vanillate + Oxygen + NADH + H+ <=> 3,4-Dihydroxybenzoate + NAD+ + H2O + Formaldehyde (R05274, EC 1.14.13.82). Catalysed by vanillate monooxygenase: vanA (CATMQ487_47070).
- D-Allose 6-phosphate <=> D-Allulose 6-phosphate (R09030, EC 5.3.1.6). Catalysed by ribose 5-phosphate isomerase B: CATMQ487_50550.
- 3-Hydroxy-3-(4-methylpent-3-en-1-yl)glutaryl-CoA <=> 7-Methyl-3-oxo-6-octenoyl-CoA. 3-Hydroxy-3-(4-methylpent-3-en-1-yl)glutaryl-CoA <=> 7-Methyl-3-oxo-6-octenoyl-CoA + Acetate (R08090, EC 4.1.3.4). Catalysed by hydroxymethylglutaryl-CoA lyase: hmgCl (CATMQ487_03270), hmgcL (CATMQ487_28210), CATMQ487_35450.
- 7-Methyl-3-oxo-6-octenoyl-CoA <=> 5-Methylhex-4-enoyl-CoA + Acetyl-CoA. 7-Methyl-3-oxo-6-octenoyl-CoA + CoA <=> 5-Methylhex-4-enoyl-CoA + Acetyl-CoA (R08091, EC 2.3.1.16). Catalysed by acetyl-CoA acyltransferase: CATMQ487_08360, CATMQ487_24140, CATMQ487_32020, atoB.
- (2E)-5-Methylhexa-2,4-dienoyl-CoA <=> 3-Hydroxy-5-methylhex-4-enoyl-CoA. (2E)-5-Methylhexa-2,4-dienoyl-CoA + H2O <=> 3-Hydroxy-5-methylhex-4-enoyl-CoA (R08093, EC 4.2.1.17). Catalysed by enoyl-CoA hydratase: CATMQ487_07490, dcaE; 3-hydroxyacyl-CoA dehydrogenase / enoyl-CoA hydratase / 3-hydroxybutyryl-CoA epimerase: CATMQ487_32360.
- 3-Hydroxy-5-methylhex-4-enoyl-CoA <=> 5-Methyl-3-oxo-4-hexenoyl-CoA. 3-Hydroxy-5-methylhex-4-enoyl-CoA + NAD+ <=> 5-Methyl-3-oxo-4-hexenoyl-CoA + NADH + H+ (R08094, EC 1.1.1.35). Catalysed by 3-hydroxyacyl-CoA dehydrogenase / enoyl-CoA hydratase / 3-hydroxybutyryl-CoA epimerase: CATMQ487_32360.
- 5-Methyl-3-oxo-4-hexenoyl-CoA <=> 3-Methylcrotonyl-CoA. 5-Methyl-3-oxo-4-hexenoyl-CoA + CoA <=> 3-Methylcrotonyl-CoA + Acetyl-CoA (R08095, EC 2.3.1.16). Catalysed by acetyl-CoA acyltransferase: CATMQ487_08360, CATMQ487_24140, CATMQ487_32020, atoB.
- Chloranil <=> Tetrachlorohydroquinone. Tetrachlorohydroquinone + NAD+ <=> Chloranil + NADH + H+ (R11585, EC 1.1.1.404). Catalysed by tetrachlorobenzoquinone reductase: CATMQ487_34520.
- O-Phospho-L-serine <=> 3-Phosphonooxypyruvate. O-Phospho-L-serine + 2-Oxoglutarate <=> 3-Phosphonooxypyruvate + L-Glutamate (R04173, EC 2.6.1.52). Catalysed by phosphoserine aminotransferase: serC (CATMQ487_18580).
- 2,3,4,5-Tetrahydrodipicolinate <=> (2S,4S)-4-Hydroxy-2,3,4,5-tetrahydrodipicolinate. 2,3,4,5-Tetrahydrodipicolinate + NAD+ + H2O <=> (2S,4S)-4-Hydroxy-2,3,4,5-tetrahydrodipicolinate + NADH + H+ (R04198, EC 1.17.1.8). Catalysed by 4-hydroxy-tetrahydrodipicolinate reductase: dapB (CATMQ487_11540).
- 2,3,4,5-Tetrahydrodipicolinate <=> (2S,4S)-4-Hydroxy-2,3,4,5-tetrahydrodipicolinate. 2,3,4,5-Tetrahydrodipicolinate + NADP+ + H2O <=> (2S,4S)-4-Hydroxy-2,3,4,5-tetrahydrodipicolinate + NADPH + H+ (R04199, EC 1.17.1.8). Catalysed by 4-hydroxy-tetrahydrodipicolinate reductase: dapB.
- Protoanemonin <=> cis-Acetylacrylate. Protoanemonin + H2O <=> cis-Acetylacrylate (R05510, EC 3.1.1.45). Catalysed by carboxymethylenebutenolidase: CATMQ487_50100.
- 2-Hydroxy-2-hydropyrone-4,6-dicarboxylate <=> 2-Pyrone-4,6-dicarboxylate. 2-Hydroxy-2-hydropyrone-4,6-dicarboxylate + NAD+ <=> 2-Pyrone-4,6-dicarboxylate + NADH + H+ (R04278, EC 1.1.1.312). Catalysed by 2-hydroxy-4-carboxymuconate semialdehyde hemiacetal dehydrogenase: CATMQ487_08090.
- 2-Pyrone-4,6-dicarboxylate <=> (1E)-4-Oxobut-1-ene-1,2,4-tricarboxylate. 2-Pyrone-4,6-dicarboxylate + H2O <=> (1E)-4-Oxobut-1-ene-1,2,4-tricarboxylate (R04277, EC 3.1.1.57). Catalysed by 2-pyrone-4,6-dicarboxylate lactonase: CATMQ487_08060.
- 2-Hydroxy-2-hydropyrone-4,6-dicarboxylate <=> 2-Pyrone-4,6-dicarboxylate. 2-Hydroxy-2-hydropyrone-4,6-dicarboxylate + NADP+ <=> 2-Pyrone-4,6-dicarboxylate + NADPH + H+ (R04279, EC 1.1.1.312). Catalysed by 2-hydroxy-4-carboxymuconate semialdehyde hemiacetal dehydrogenase: CATMQ487_08090.
- 2,3,4,5-Tetrahydrodipicolinate <=> N-Succinyl-2-L-amino-6-oxoheptanedioate. Succinyl-CoA + 2,3,4,5-Tetrahydrodipicolinate + H2O <=> CoA + N-Succinyl-2-L-amino-6-oxoheptanedioate (R04365, EC 2.3.1.117). Catalysed by 2,3,4,5-tetrahydropyridine-2,6-dicarboxylate N-succinyltransferase: dapD (CATMQ487_27880).
- N-Succinyl-LL-2,6-diaminoheptanedioate <=> N-Succinyl-2-L-amino-6-oxoheptanedioate. N-Succinyl-LL-2,6-diaminoheptanedioate + 2-Oxoglutarate <=> N-Succinyl-2-L-amino-6-oxoheptanedioate + L-Glutamate (R04475, EC 2.6.1.17). Catalysed by acetylornithine/N-succinyldiaminopimelate aminotransferase: argD (CATMQ487_44540); N-succinyldiaminopimelate aminotransferase: CATMQ487_27890.
- 4-Carboxy-4-hydroxy-2-oxoadipate <=> (1E,3E)-4-Hydroxybuta-1,3-diene-1,2,4-tricarboxylate. 4-Carboxy-4-hydroxy-2-oxoadipate <=> (1E)-4-Oxobut-1-ene-1,2,4-tricarboxylate + H2O (R04478, EC 4.2.1.83). Catalysed by 4-oxalmesaconate hydratase: fldW_1 (CATMQ487_07990), fldW_2 (CATMQ487_34490).
- cis-4-Carboxymethylenebut-2-en-4-olide <=> 2-Maleylacetate. cis-4-Carboxymethylenebut-2-en-4-olide + H2O <=> 2-Maleylacetate (R03893, EC 3.1.1.45). Catalysed by carboxymethylenebutenolidase: CATMQ487_50100.
- 3-Sulfocatechol <=> 2-Hydroxymuconate. 3-Sulfocatechol + Oxygen + H2O <=> 2-Hydroxymuconate + Sulfite (R07795, EC 1.13.11.2). Catalysed by catechol 2,3-dioxygenase: CATMQ487_04140, CATMQ487_17540.
- Ethanol <=> Acetaldehyde. Ethanol + 2 Ferricytochrome c <=> 2 Ferrocytochrome c + Acetaldehyde + 2 H+ (R05198, EC 1.1.2.8). Catalysed by alcohol dehydrogenase (cytochrome c): CATMQ487_22590.
- 2-Chloroethanol <=> Chloroacetaldehyde. 2-Chloroethanol + 2 Ferricytochrome c <=> Chloroacetaldehyde + 2 Ferrocytochrome c + 2 H+ (R05285, EC 1.1.2.8). Catalysed by alcohol dehydrogenase (cytochrome c): CATMQ487_22590.
- Chloroacetaldehyde <=> Chloroacetic acid. Chloroacetaldehyde + NAD+ + H2O <=> Chloroacetic acid + NADH + H+ (R05286, EC 1.2.1.3). Catalysed by aldehyde dehydrogenase (NAD+): CATMQ487_43390.
- Chloroacetic acid <=> Glycolate. Chloroacetic acid + H2O <=> Glycolate + Hydrochloric acid (R05287, EC 3.8.1.2). Catalysed by 2-haloacid dehalogenase: dheII (CATMQ487_03690).
- trans-3-Chloro-2-propene-1-ol <=> trans-3-Chloroallyl aldehyde. trans-3-Chloro-2-propene-1-ol + NAD+ <=> trans-3-Chloroallyl aldehyde + NADH + H+ (R05233, EC 1.1.1.1). Catalysed by S-(hydroxymethyl)glutathione dehydrogenase / alcohol dehydrogenase: adhC1; alcohol dehydrogenase, propanol-preferring: CATMQ487_06250.
- trans-3-Chloroallyl aldehyde <=> trans-3-Chloroacrylic acid. trans-3-Chloroallyl aldehyde + H2O <=> trans-3-Chloroacrylic acid + 2 H+ (R05237, EC 1.2.1.3). Catalysed by aldehyde dehydrogenase (NAD+): CATMQ487_43390.
- cis-3-Chloro-2-propene-1-ol <=> cis-3-Chloroallyl aldehyde. cis-3-Chloro-2-propene-1-ol + NAD+ <=> cis-3-Chloroallyl aldehyde + NADH + H+ (R05234, EC 1.1.1.1). Catalysed by S-(hydroxymethyl)glutathione dehydrogenase / alcohol dehydrogenase: adhC1; alcohol dehydrogenase, propanol-preferring: CATMQ487_06250.
- cis-3-Chloroallyl aldehyde <=> cis-3-Chloroacrylic acid. cis-3-Chloroallyl aldehyde + H2O <=> cis-3-Chloroacrylic acid + 2 H+ (R05238, EC 1.2.1.3). Catalysed by aldehyde dehydrogenase (NAD+): CATMQ487_43390.
- 3-Vinylcatechol <=> 2-Hydroxy-6-oxoocta-2,4,7-trienoate. 3-Vinylcatechol + Oxygen <=> 2-Hydroxy-6-oxoocta-2,4,7-trienoate (R05404, EC 1.13.11.2). Catalysed by catechol 2,3-dioxygenase: CATMQ487_04140, CATMQ487_17540.
- 2-Hydroxy-6-oxoocta-2,4,7-trienoate <=> 2-Hydroxy-2,4-pentadienoate + Acrylic acid. 2-Hydroxy-6-oxoocta-2,4,7-trienoate + H2O <=> 2-Hydroxy-2,4-pentadienoate + Acrylic acid (R05362, EC 3.7.1.9). Catalysed by 2-hydroxymuconate-semialdehyde hydrolase: CATMQ487_04090.
- Phenylacetaldehyde <=> Phenylacetic acid. Phenylacetaldehyde + NAD+ + H2O <=> Phenylacetic acid + NADH + H+ (R02536, EC 1.2.1.39). Catalysed by phenylacetaldehyde dehydrogenase: CATMQ487_34330.
- Benzoylacetyl-CoA <=> Benzoyl-CoA. Benzoylacetyl-CoA + CoA <=> Benzoyl-CoA + Acetyl-CoA (R05506, EC 2.3.1.16). Catalysed by acetyl-CoA acyltransferase: CATMQ487_08360, CATMQ487_24140, CATMQ487_32020, atoB.
- 3-(2,3-Dihydroxyphenyl)propanoate <=> 2-Hydroxy-6-oxonona-2,4-diene-1,9-dioate. 3-(2,3-Dihydroxyphenyl)propanoate + Oxygen <=> 2-Hydroxy-6-oxonona-2,4-diene-1,9-dioate (R04376, EC 1.13.11.16). Catalysed by 2,3-dihydroxyphenylpropionate 1,2-dioxygenase: mhpB.
- 3-(3-Hydroxyphenyl)propanoic acid <=> 3-(2,3-Dihydroxyphenyl)propanoate. 3-(3-Hydroxyphenyl)propanoic acid + Oxygen + NADH + H+ <=> 3-(2,3-Dihydroxyphenyl)propanoate + H2O + NAD+ (R06786, EC 1.14.13.127). Catalysed by 3-(3-hydroxy-phenyl)propionate hydroxylase: CATMQ487_16280, CATMQ487_23390, mhpA_1, mhpA_2.
- Phenylpropanoate <=> cis-3-(Carboxy-ethyl)-3,5-cyclo-hexadiene-1,2-diol. Phenylpropanoate + Oxygen + NADH + H+ <=> cis-3-(Carboxy-ethyl)-3,5-cyclo-hexadiene-1,2-diol + NAD+ (R06782, EC 1.14.12.19). Catalysed by 3-phenylpropionate/trans-cinnamate dioxygenase ferredoxin reductase component: CATMQ487_08150.
- 4-Chlorocatechol <=> 5-Chloro-2-hydroxymuconic semialdehyde. 4-Chlorocatechol + Oxygen <=> 5-Chloro-2-hydroxymuconic semialdehyde (R05406, EC 1.13.11.2). Catalysed by catechol 2,3-dioxygenase: CATMQ487_04140, CATMQ487_17540.
- Lactoyl-CoA <=> (S)-Lactate. Lactoyl-CoA + Acetate <=> (S)-Lactate + Acetyl-CoA (R05508, EC 2.8.3.1). Catalysed by propionate CoA-transferase: CATMQ487_06460, CATMQ487_47160, CATMQ487_47170.
- cis-2-Chloro-4-carboxymethylenebut-2-en-1,4-olide <=> 2-Chloromaleylacetate. cis-2-Chloro-4-carboxymethylenebut-2-en-1,4-olide + H2O <=> 2-Chloromaleylacetate (R05511, EC 3.1.1.45). Catalysed by carboxymethylenebutenolidase: CATMQ487_50100.
- trans-4-Carboxymethylenebut-2-en-4-olide <=> 2-Maleylacetate. trans-4-Carboxymethylenebut-2-en-4-olide + H2O <=> 2-Maleylacetate (R06838, EC 3.1.1.45). Catalysed by carboxymethylenebutenolidase: CATMQ487_50100.
- Ferulate <=> Feruloyl-CoA. Ferulate + CoA + ATP <=> Feruloyl-CoA + Products of ATP breakdown (R05744, EC 6.2.1.34). Catalysed by trans-feruloyl-CoA synthase: CATMQ487_11030, CATMQ487_47200.
- 2,5-Dichloro-carboxymethylenebut-2-en-4-olide <=> 2,5-Dichloro-4-oxohex-2-enedioate. 2,5-Dichloro-carboxymethylenebut-2-en-4-olide + H2O <=> 2,5-Dichloro-4-oxohex-2-enedioate (R06835, EC 3.1.1.45). Catalysed by carboxymethylenebutenolidase: CATMQ487_50100.
- 1-Hydroxymethylnaphthalene <=> 1-Naphthaldehyde. 1-Hydroxymethylnaphthalene + NAD+ <=> 1-Naphthaldehyde + NADH + H+ (R06917, EC 1.1.1.1). Catalysed by S-(hydroxymethyl)glutathione dehydrogenase / alcohol dehydrogenase: adhC1; alcohol dehydrogenase, propanol-preferring: CATMQ487_06250.
- (2-Naphthyl)methanol <=> 2-Naphthaldehyde. (2-Naphthyl)methanol + NAD+ <=> 2-Naphthaldehyde + NADH + H+ (R06927, EC 1.1.1.1). Catalysed by S-(hydroxymethyl)glutathione dehydrogenase / alcohol dehydrogenase: adhC1; alcohol dehydrogenase, propanol-preferring: CATMQ487_06250.
- 2-Phenylacetamide <=> Phenylacetic acid. 2-Phenylacetamide + H2O <=> Phenylacetic acid + Ammonia (R02540, EC 3.5.1.4). Catalysed by amidase: CATMQ487_32470, CATMQ487_40790.
- Benzamide <=> Benzoate. Benzamide + H2O <=> Benzoate + Ammonia (R05590, EC 3.5.1.4). Catalysed by amidase: CATMQ487_32470, CATMQ487_40790.
- Trinitrotoluene <=> 4-Hydroxylamino-2,6-dinitrotoluene. Trinitrotoluene + 2 NADPH + 2 H+ <=> 4-Hydroxylamino-2,6-dinitrotoluene + 2 NADP+ + H2O (R08014, EC 1.-.-.-). Catalysed by N-ethylmaleimide reductase: CATMQ487_26140, nerA_1 (CATMQ487_32380), nerA_2 (CATMQ487_43610).
- 2,4-Diamino-6-nitrotoluene <=> 2,4-Diamino-6-hydroxylaminotoluene (R08034, EC 1.12.99.6, 1.2.7.1). Catalysed by pyruvate ferredoxin oxidoreductase alpha subunit: porA; pyruvate ferredoxin oxidoreductase beta subunit: CATMQ487_04660; pyruvate ferredoxin oxidoreductase gamma subunit: CATMQ487_04640; hydrogenase large subunit: hupL (CATMQ487_17490), mbhL2 (CATMQ487_43330); hydrogenase small subunit: hupS (CATMQ487_17500), mbhS2 (CATMQ487_43360); uptake hydrogenase small subunit: CATMQ487_01340, hupU (CATMQ487_16550); uptake hydrogenase large subunit: CATMQ487_01320, hupV (CATMQ487_16330).
- 2,4-Diamino-6-hydroxylaminotoluene <=> 2,4,6-Triaminotoluene (R08035, EC 1.8.1.22). Catalysed by dissimilatory sulfite reductase alpha subunit: dsrA-2; dissimilatory sulfite reductase beta subunit: dsrB-1; dissimilatory sulfite reductase flavoprotein subunit: CATMQ487_48950.
- Trinitrotoluene <=> 4-Hydroxylamino-2,6-dinitrotoluene. Trinitrotoluene + 2 NADH + 2 H+ <=> 4-Hydroxylamino-2,6-dinitrotoluene + 2 NAD+ + H2O (R08017, EC 1.-.-.-). Catalysed by N-ethylmaleimide reductase: CATMQ487_26140, nerA_1, nerA_2.
- Trinitrotoluene <=> 2-Hydroxylamino-4,6-dinitrotoluene. Trinitrotoluene + 2 NADH + 2 H+ <=> 2-Hydroxylamino-4,6-dinitrotoluene + 2 NAD+ + H2O (R08042, EC 1.-.-.-). Catalysed by N-ethylmaleimide reductase: CATMQ487_26140, nerA_1, nerA_2.
- 5-Fluoromuconolactone <=> 2-Maleylacetate. 5-Fluoromuconolactone + H2O <=> 2-Maleylacetate + Hydrofluoric acid (R08120, EC 3.1.1.45). Catalysed by carboxymethylenebutenolidase: CATMQ487_50100.
- 4-Fluoromuconolactone <=> 2-Maleylacetate. 4-Fluoromuconolactone + H2O <=> 2-Maleylacetate + Hydrofluoric acid (R08121, EC 3.1.1.45). Catalysed by carboxymethylenebutenolidase: CATMQ487_50100.
- 2,3,5-Trichlorodienelactone <=> 2,3,5-Trichloromaleylacetate. 2,3,5-Trichlorodienelactone + H2O <=> 2,3,5-Trichloromaleylacetate (R09136, EC 3.1.1.45). Catalysed by carboxymethylenebutenolidase: CATMQ487_50100.
- 3-Chloro-2-methyldienelactone <=> 3-Chloro-2-methylmaleylacetate. 3-Chloro-2-methyldienelactone + H2O <=> 3-Chloro-2-methylmaleylacetate (R09220, EC 3.1.1.45). Catalysed by carboxymethylenebutenolidase: CATMQ487_50100.
- 2-Chloro-5-methyl-cis-dienelactone <=> 2-Chloro-5-methylmaleylacetate. 2-Chloro-5-methyl-cis-dienelactone + H2O <=> 2-Chloro-5-methylmaleylacetate (R09222, EC 3.1.1.45). Catalysed by carboxymethylenebutenolidase: CATMQ487_50100.
- 3-O-Methylgallate <=> 2-Pyrone-4,6-dicarboxylate. 3-O-Methylgallate + Oxygen <=> 2-Pyrone-4,6-dicarboxylate + Methanol (R04280, EC 1.13.11.8). Catalysed by protocatechuate 4,5-dioxygenase, alpha chain: CATMQ487_08070, CATMQ487_08200; protocatechuate 4,5-dioxygenase, beta chain: pcaH_1, pcaH_2.
- 1,2,3-Trihydroxybenzene <=> Phloroglucinol (R04297, EC 5.4.4.9). Catalysed by pyrogallol-phloroglucinol isomerase large subunit: CATMQ487_25240; pyrogallol-phloroglucinol isomerase small subunit: CATMQ487_25230.
- Gallate <=> (1E)-4-Oxobut-1-ene-1,2,4-tricarboxylate. Gallate + Oxygen <=> (1E)-4-Oxobut-1-ene-1,2,4-tricarboxylate (R09565, EC 1.13.11.8). Catalysed by protocatechuate 4,5-dioxygenase, alpha chain: CATMQ487_08070, CATMQ487_08200; protocatechuate 4,5-dioxygenase, beta chain: pcaH_1, pcaH_2.
- 3-O-Methylgallate <=> 4-Carboxy-2-hydroxy-6-methoxy-6-oxohexa-2,4-dienoate. 3-O-Methylgallate + Oxygen <=> 4-Carboxy-2-hydroxy-6-methoxy-6-oxohexa-2,4-dienoate (R09272, EC 1.13.11.8). Catalysed by protocatechuate 4,5-dioxygenase, alpha chain: CATMQ487_08070, CATMQ487_08200; protocatechuate 4,5-dioxygenase, beta chain: pcaH_1, pcaH_2.
- 3-Hydroxyaminophenol <=> Aminohydroquinone (R06988, EC 5.4.4.3). Catalysed by 3-(hydroxyamino)phenol mutase: glnA (CATMQ487_50030).
- 3-Hydroxyaminophenol <=> 4-Aminocatechol (R09284, EC 5.4.4.3). Catalysed by 3-(hydroxyamino)phenol mutase: glnA.
- Methanesulfonic acid <=> Sulfite. Methanesulfonic acid + NADH + H+ + Oxygen <=> Formaldehyde + NAD+ + Sulfite + H2O (R09513, EC 1.14.13.111). Catalysed by toluene monooxygenase system ferredoxin subunit: CATMQ487_04330; toluene monooxygenase electron transfer component: mphP_2.
- Epiandrosterone <=> 5alpha-Androstane-3,17-dione. Epiandrosterone + NAD+ <=> 5alpha-Androstane-3,17-dione + NADH + H+ (R09956, EC 1.1.1.51). Catalysed by 3(or 17)beta-hydroxysteroid dehydrogenase: fabG3.
- 5alpha-Androstane-3,17-dione <=> Androstenedione. 5alpha-Androstane-3,17-dione + Acceptor <=> Androstenedione + Reduced acceptor (R01834, EC 1.3.99.5). Catalysed by 3-oxo-5alpha-steroid 4-dehydrogenase: CATMQ487_31560.
- Dehydroepiandrosterone <=> 5-Androstene-3,17-dione. Dehydroepiandrosterone + NAD+ <=> 5-Androstene-3,17-dione + NADH + H+ (R09957, EC 1.1.1.51). Catalysed by 3(or 17)beta-hydroxysteroid dehydrogenase: fabG3.
- 5-Androstene-3,17-dione <=> Androstenedione (R09955, EC 5.3.3.1). Catalysed by steroid Delta-isomerase: CATMQ487_31850.
- 3,24-Dioxocholest-4-en-26-oyl-CoA <=> 3-Oxochol-4-en-24-oyl-CoA. 3,24-Dioxocholest-4-en-26-oyl-CoA + CoA <=> 3-Oxochol-4-en-24-oyl-CoA + Propanoyl-CoA (R13467, EC 2.3.1.16). Catalysed by acetyl-CoA acyltransferase: CATMQ487_08360, CATMQ487_24140, CATMQ487_32020, atoB.
- 3,22-Dioxochol-4-en-24-oyl-CoA <=> 3-Oxopregnene-20-carboxyl-CoA. 3,22-Dioxochol-4-en-24-oyl-CoA + CoA <=> 3-Oxopregnene-20-carboxyl-CoA + Acetyl-CoA (R13471, EC 2.3.1.16). Catalysed by acetyl-CoA acyltransferase: CATMQ487_08360, CATMQ487_24140, CATMQ487_32020, atoB.
- 3-Oxo-4,17-pregnadiene-20-carboxyl-CoA <=> 17-Hydroxy-3-oxo-4-pregnene-20-carboxyl-CoA. 3-Oxo-4,17-pregnadiene-20-carboxyl-CoA + H2O <=> 17-Hydroxy-3-oxo-4-pregnene-20-carboxyl-CoA (R13473, EC 4.2.1.-). Catalysed by 3-oxo-4,17-pregnadiene-20-carboxyl-CoA hydratase alpha subunit: CATMQ487_31820; 3-oxo-4,17-pregnadiene-20-carboxyl-CoA hydratase beta subunit: CATMQ487_31800.
- 17-Hydroxy-3-oxo-4-pregnene-20-carboxyl-CoA <=> Androstenedione. 17-Hydroxy-3-oxo-4-pregnene-20-carboxyl-CoA <=> Androstenedione + Propanoyl-CoA (R13474, EC 4.1.3.-). Catalysed by 17-hydroxy-3-oxo-4-pregnene-20-carboxyl-CoA lyase: ltp2 (CATMQ487_31790).
- (2E)-3-[(3aS,4S,5R,7aS)-5-Hydroxy-7a-methyl-1-oxooctahydro-1H-inden-4-yl]prop-2-enoyl-CoA <=> 3-[(3aS,4S,5R,7aS)-5-Hydroxy-7a-methyl-1-oxooctahydro-1H-inden-4-yl]-3-hydroxypropanoyl-CoA. (2E)-3-[(3aS,4S,5R,7aS)-5-Hydroxy-7a-methyl-1-oxooctahydro-1H-inden-4-yl]prop-2-enoyl-CoA + H2O <=> 3-[(3aS,4S,5R,7aS)-5-Hydroxy-7a-methyl-1-oxooctahydro-1H-inden-4-yl]-3-hydroxypropanoyl-CoA (R13477, EC 4.2.1.-). Catalysed by enoyl-CoA hydratase: CATMQ487_09300, CATMQ487_32030.
- 3-[(3aS,4S,5R,7aS)-5-Hydroxy-7a-methyl-1-oxooctahydro-1H-inden-4-yl]-3-oxopropanoyl-CoA <=> (3aS,4S,5R,7aS)-5-Hydroxy-7a-methyl-1-oxooctahydro-1H-indene-4-carboxyl-CoA + Acetyl-CoA. 3-[(3aS,4S,5R,7aS)-5-Hydroxy-7a-methyl-1-oxooctahydro-1H-inden-4-yl]-3-oxopropanoyl-CoA + CoA <=> (3aS,4S,5R,7aS)-5-Hydroxy-7a-methyl-1-oxooctahydro-1H-indene-4-carboxyl-CoA + Acetyl-CoA (R13479, EC 2.3.1.16). Catalysed by acetyl-CoA acyltransferase: CATMQ487_08360, CATMQ487_24140, CATMQ487_32020, atoB.
- (3aS,4S,5R,7aS)-5-Hydroxy-7a-methyl-1-oxooctahydro-1H-indene-4-carboxyl-CoA <=> (7aS)-7a-Methyl-1,5-dioxo-2,3,5,6,7,7a-hexahydro-1H-indene-4-carboxyl-CoA (R13480). Catalysed by hydroxylacyl dehydrogenase: fabG_2; acyl-CoA dehydrogenase: CATMQ487_32130.
- (3R)-2-(2-carboxyethyl)-3-methyl-6-oxocyclohex-1-ene-1-carboxyl-CoA <=> 9-Carboxy-6-methyl-3,7-dioxononanoyl-CoA. (3R)-2-(2-carboxyethyl)-3-methyl-6-oxocyclohex-1-ene-1-carboxyl-CoA + H2O <=> 9-Carboxy-6-methyl-3,7-dioxononanoyl-CoA (R13482, EC 4.1.-.-). Catalysed by COCHEA-CoA hydrolase alpha subunit: CATMQ487_32160; COCHEA-CoA hydrolase beta subunit: CATMQ487_32150.
- 9-Carboxy-6-methyl-3,7-dioxononanoyl-CoA <=> 7-Carboxy-4-methyl-5-oxoheptanoyl-CoA. 9-Carboxy-6-methyl-3,7-dioxononanoyl-CoA + CoA <=> 7-Carboxy-4-methyl-5-oxoheptanoyl-CoA + Acetyl-CoA (R13483, EC 2.3.1.16). Catalysed by acetyl-CoA acyltransferase: CATMQ487_08360, CATMQ487_24140, CATMQ487_32020, atoB.
- 4-Nitrobenzoate <=> 4-Hydroxylaminobenzoate. 4-Nitrobenzoate + 2 NADPH + 2 H+ <=> 4-Hydroxylaminobenzoate + 2 NADP+ + H2O (R13557, EC 1.7.1.-). Catalysed by 4-nitrobenzoate reductase: CATMQ487_36080.

[Other genes on the map]
- CATMQ487_32000: alpha-methylacyl-CoA racemase [K01796; EC 5.1.99.4]
- CATMQ487_49650: alpha-methylacyl-CoA racemase [K01796; EC 5.1.99.4]
- fucU (CATMQ487_33740): (GenBank) fucose isomerase [K02431; EC 5.1.3.29]
- fdx_1 (CATMQ487_08160): (GenBank) ferredoxin [K04755]
- fdx_2 (CATMQ487_14580): (GenBank) (2Fe-2S) ferredoxin [K04755]
- acd_2 (CATMQ487_32060): (GenBank) acyl-CoA dehydrogenase [K28221; EC 1.3.99.-]
- CATMQ487_32050: putative acyl-CoA dehydrogenase FadE [K28222; EC 1.3.99.-]
- CATMQ487_32070: short-chain dehydrogenase [K28225; EC 1.1.-.-]
- CATMQ487_32120: enoyl-CoA hydratase [K28227; EC 4.1.-.-]
- CATMQ487_32110: acyl-CoA dehydrogenase [K28230; EC 1.3.99.-]
- CATMQ487_32100: putative acyl-CoA dehydrogenase FadE [K28231; EC 1.3.99.-]
- paaG (CATMQ487_32140): (GenBank) enoyl-CoA hydratase [K28232; EC 4.2.1.-]

[Modules complete in this genome]
- Pentose phosphate pathway, non-oxidative phase, fructose-6P => ribose-5P (M00007)
- Denitrification, nitrate => nitrogen (M00529)
- Homoprotocatechuate degradation, homoprotocatechuate => 2-oxohept-3-enedioate (M00533)
- Benzoate degradation, cyclohexanecarboxylic acid =>pimeloyl-CoA (M00540)
- Benzene degradation, benzene => catechol (M00548)
- Assimilatory nitrate reduction, nitrate => ammonia (M00531)
- Sulfur oxidation, SOX system, thiosulfate => sulfate (M00595)
- Catechol meta-cleavage, catechol => acetyl-CoA / 4-methylcatechol => propanoyl-CoA (M00569)
- Phosphate acetyltransferase-acetate kinase pathway, acetyl-CoA => acetate (M00579)
- CAM (Crassulacean acid metabolism), dark (M00168)
- Reductive pentose phosphate cycle (Calvin cycle) (M00165)
- CAM (Crassulacean acid metabolism), light (M00169)
- Sulfide oxidation, sulfide => sulfur (M00985)
